No description (dengxiao01/model_contorl): Fructose and mannose metabolism
Organism: Caenorhabditis elegans
4 reactions and 3 genes.
The model file names no subsystems; reactions are grouped by the subsystem or pathway that their identifiers have in BiGG, VMH, KEGG or MetaCyc, so a group may be only a fragment of its pathway.

reaction | equation | compartment | EC | gene rule | PMID
mnxr145509 | GTP + alpha-D-mannose 1-phosphate + H(+) ⇌ GDP-alpha-D-mannose + diphosphate | generic compartment 1 | 2.7.7.13 | tag-335;C42C1.5 | -
mnxr145944 | beta-D-fructose 6-phosphate + ATP ⇌ H(+) + ADP + beta-D-fructose 2,6-bisphosphate | generic compartment 1 | 2.7.1.105 | pfkb-1.2;K02B2.1 | -
mnxr147048 | beta-D-fructose 6-phosphate + phosphate ⇌ beta-D-fructose 2,6-bisphosphate + H2O | generic compartment 1 | 3.1.3.46 | pfkb-1.2;K02B2.1 | -
mnxr191949 | GDP-4-dehydro-alpha-D-rhamnose + H(+) + NADPH ⇌ GDP-beta-L-fucose + NADP(+) | generic compartment 1 | 1.1.1.271 | ger-1;R01H2.5 | -

Genes: tag-335;C42C1.5, pfkb-1.2;K02B2.1, ger-1;R01H2.5